91892.16 (emmamglass/PATHGENN): beta-Alanine metabolism
Organism: Legionella pneumophila subsp. fraseri
9 reactions and 11 genes.
The model file names no subsystems; reactions are grouped by the subsystem or pathway that their identifiers have in BiGG, VMH, KEGG or MetaCyc, so a group may be only a fragment of its pathway.
Identifiers like lph:LPV_3302 are KEGG genes, often of other species, which seem to stand in for this genome's matching genes.

- L-Aspartate + H+ -> beta-Alanine + CO2 in the cytosol. L-Aspartate 1-Carboxy-Lyase (Beta-Alanine-Forming) (EC 4.1.1.11, 4.1.1.15), encoded by lph:LPV_3302.
- beta-Alanine + 2-Oxoglutarate <-> 3-Oxopropanoate + L-Glutamate in the cytosol. 3-Aminopropanoate:2-oxoglutarate aminotransferase (EC 2.6.1.19, 2.6.1.55), encoded by lpf:lpl0293.
- NAD + CoA + 3-Oxopropanoate <-> NADH + CO2 + Acetyl-CoA in the cytosol. 3-Oxopropanoate:NAD+ oxidoreductase (decarboxylating, (EC 1.2.1.18, 1.2.1.27), encoded by lpn:lpg0129.
- NADP + CoA + 3-Oxopropanoate <-> NADPH + CO2 + Acetyl-CoA in the cytosol. 3-Oxopropanoate:NADP+ oxidoreductase (decarboxylating, (EC 1.2.1.18), encoded by lpn:lpg0129.
- Pantoate + ATP + beta-Alanine -> PAN + PPi + AMP + 2 H+ in the cytosol. Pantoate:Beta-Alanine Ligase (Amp-Forming) (EC 6.3.2.1), encoded by lpc:LPC_0477.
- H2O + NAD + 3-Aminopropanal <-> NADH + 2 H+ + beta-Alanine in the cytosol. 3-aminopropanal:NAD+ oxidoreductase (EC 1.2.1.-, 1.2.1.19, 1.2.1.3), encoded by lpf:lpl1304 or bxe:Bxe_A0172.
- 1,3-Propanediamine + H2O + O2 -> NH3 + H2O2 + 3-Aminopropanal in the cytosol. Primary-Amine Oxidase (EC 1.4.3.21, 1.4.3.22, 1.4.3.6), encoded by lpe:lp12_2898.
- 3-Hydroxypropanoyl-CoA <-> H2O + Acrylyl-CoA in the cytosol. 3-Hydroxypropionyl-CoA hydro-lyase (EC 4.2.1.116, 4.2.1.17), encoded by dex:HWD60_13890 or lpc:LPC_1023 or lpm:LP6_0860.
- Acrylyl-CoA + FADH2 -> FAD + Propionyl-CoA in the cytosol. Propanoyl-Coa:(Acceptor) 2,3-Oxidoreductase (EC 1.3.99.3), encoded by lpo:LPO_0880.